# Porphyrin metabolism - Helicobacter pylori oki112
KEGG pathway hpyc00860
Organism: Helicobacter pylori oki112 (Prokaryotes > Bacteria > Campylobacterota > Helicobacter)
Projected from a reference pathway through KEGG orthologs, so not all of it need apply to this organism.
Class: Metabolism > Metabolism of cofactors and vitamins

Heme biosynthesis, plants and bacteria, glutamate => heme (module M00121, complete in this genome)
1) L-Glutamate => L-Glutamyl-tRNA(Glu). tRNA(Glu) + L-Glutamate + ATP <=> L-Glutamyl-tRNA(Glu) + Diphosphate + AMP (R05578, EC 6.1.1.17). Catalysed by glutamyl-tRNA synthetase: HPOKI112_02560, HPOKI112_03825.
2) L-Glutamyl-tRNA(Glu) => (S)-4-Amino-5-oxopentanoate. L-Glutamyl-tRNA(Glu) + NADPH + H+ <=> (S)-4-Amino-5-oxopentanoate + tRNA(Glu) + NADP+ (R04109, EC 1.2.1.70). Catalysed by glutamyl-tRNA reductase: HPOKI112_01495.
3) (S)-4-Amino-5-oxopentanoate => 5-Aminolevulinate. 5-Aminolevulinate <=> (S)-4-Amino-5-oxopentanoate (R02272, EC 5.4.3.8). Catalysed by glutamate-1-semialdehyde 2,1-aminomutase: HPOKI112_01820.
4) 5-Aminolevulinate => Porphobilinogen. 2 5-Aminolevulinate <=> Porphobilinogen + 2 H2O (R00036, EC 4.2.1.24). Catalysed by porphobilinogen synthase: HPOKI112_01115.
5) Porphobilinogen => Hydroxymethylbilane. 4 Porphobilinogen + H2O <=> Hydroxymethylbilane + 4 Ammonia (R00084, EC 2.5.1.61). Catalysed by hydroxymethylbilane synthase: HPOKI112_01485.
6) Hydroxymethylbilane => Uroporphyrinogen III. Hydroxymethylbilane <=> Uroporphyrinogen III + H2O (R03165, EC 4.2.1.75). Catalysed by uroporphyrinogen-III synthase: HPOKI112_06505.
7) Uroporphyrinogen III => Coproporphyrinogen III. Uroporphyrinogen III <=> Coproporphyrinogen III + 4 CO2 (R03197, EC 4.1.1.37). Catalysed by uroporphyrinogen decarboxylase: HPOKI112_04020.
8) Coproporphyrinogen III => Protoporphyrinogen IX. Coproporphyrinogen III + 2 S-Adenosyl-L-methionine <=> Protoporphyrinogen IX + 2 CO2 + 2 L-Methionine + 2 5'-Deoxyadenosine (R06895, EC 1.3.98.3). Catalysed by oxygen-independent coproporphyrinogen III oxidase: HPOKI112_03715.
9) Protoporphyrinogen IX => Protoporphyrin. Protoporphyrinogen IX + 3 Acceptor <=> Protoporphyrin + 3 Reduced acceptor (R12605, EC 1.3.99.-). Catalysed by protoporphyrinogen IX oxidase: HPOKI112_07520.
10) Protoporphyrin => Heme. Protoporphyrin + Fe2+ <=> Heme + 2 H+ (R00310, EC 4.98.1.1). Catalysed by protoporphyrin/coproporphyrin ferrochelatase: HPOKI112_05690.

Further reactions
  Coproporphyrin III => Fe-coproporphyrin III. Fe-coproporphyrin III + 2 H+ <=> Coproporphyrin III + Fe2+ (R11329, EC 4.99.1.9). Catalysed by protoporphyrin/coproporphyrin ferrochelatase: HPOKI112_05690.
  Uroporphyrinogen I => Coproporphyrinogen I. Uroporphyrinogen I <=> Coproporphyrinogen I + 4 CO2 (R04972, EC 4.1.1.37). Catalysed by uroporphyrinogen decarboxylase: HPOKI112_04020.
  Heme => Biliverdin-IX-delta + Fe2+. Heme + 3 Reduced acceptor + 3 Oxygen <=> Biliverdin-IX-delta + CO + Fe2+ + 3 Acceptor + 3 H2O (R11816, EC 1.14.99.58). Catalysed by heme oxygenase (biliverdin-IX-beta and delta-forming): HPOKI112_01880.
  Heme => Biliverdin-IX-beta + Fe2+. Heme + 3 Reduced acceptor + 3 Oxygen <=> Biliverdin-IX-beta + CO + Fe2+ + 3 Acceptor + 3 H2O (R11817, EC 1.14.99.58). Catalysed by heme oxygenase (biliverdin-IX-beta and delta-forming): HPOKI112_01880.

Modules complete in this genome
  Heme biosynthesis, plants and bacteria, glutamate => heme (M00121)
